One subsystem of Generated by homology with MetaCyc database (JunGeng/Microbiota-D3), a genome-scale metabolic model of Streptococcus parasanguinis ATCC 15912: 8 reactions and 2 genes.

1. (R)3-hydroxydecenoyl-[acp]-[acyl-carrier protein]hydro-lyase (trans-Delta2-decenoyl-[acyl-carrier-protein]-forming);(R)-3-hydroxydecanoyl-[acp] dehydratase;(3R)-3-hydroxydecanoyl-[acyl-carrier protein] dehydratase;3-hydroxydecanoyl-[acp] dehydrase;(3R)-3-hydroxydecanoyl-[acp] dehydratase;3-hydroxydecanoyl-[acyl-carrier-protein] dehydratase, EC 2.3.1.86, 2.3.1.85, 4.2.1.59
   (R)-3-Hydroxydecanoyl-[acyl-carrier protein] -> O-(S-2E-decenoylpantetheine-4'-phosphoryl)-L-serine residue + H2O  (system)
   Genes: fabZ [WP_003004019.1]

2. (3R)-3-hydroxymyristoyl-[acyl-carrier protein] dehydratase;(R)-3-hydroxymyristoyl-[acp] dehydratase;(R)3-hydroxymyristoyl-[acp]-[acyl-carrier protein]hydro-lyase (trans-tetradeca-2-enoyl-[acyl-carrier-protein]-forming), EC 2.3.1.86, 2.3.1.85, 4.2.1.59
   HMA -> (2E)-Tetradecenoyl-[acp] + H2O  (system)
   Genes: fabZ [WP_003004019.1]

3. 3-hydroxyacyl-ACP dehydratase, mitochondrial;(3R)-3-hydroxybutanoyl-[acyl-carrier-protein] dehydrase;(R)-3-hydroxybutanoyl-[acyl-carrier protein] hydro-lyase;(R)-3-hydroxybutanoyl-[acp] dehydratase;(3R)-3-hydroxybutanoyl-[acyl-carrier protein] dehydratase, EC 2.3.1.86, 2.3.1.85, 4.2.1.59
   Beta-3-hydroxybutyryl-ACPs -> Crotonyl-ACPs + H2O  (system)
   Genes: fabZ [WP_003004019.1]

4. crotonyl-[acyl-carrier-protein] reductase (NADH);crotonyl-[acp] reductase, EC 1.3.1.9
   Crotonyl-ACPs + NADH + H+ -> Butyryl-ACP + NAD+  (system)
   Genes: fabK [WP_013904716.1]

5. (R)3-hydroxyoctanoyl-[acp]-[acyl-carrier protein]hydro-lyase (trans-oct-2-enoyl-[acyl-carrier-protein]-forming);(3R)-3-hydroxyoctanoyl-[acyl-carrier protein] dehydratase;(R)-3-hydroxyoctanoyl-[acp]dehydratase;3-hydroxyoctanoyl-[acp] dehydratase;3-hydroxyoctanoyl-[acyl-carrier-protein] dehydratase, EC 2.3.1.86, 2.3.1.85, 4.2.1.59
   3-Hydroxy-octanoyl-ACPs -> (2E)-Octenoyl-[acp] + H2O  (system)
   Genes: fabZ [WP_003004019.1]

6. (R)-3-hydroxyhexanoyl-[acp] dehydratase;(3R)-3-hydroxyhexanoyl-[acyl-carrier protein] dehydratase;(R)3-hydroxyhexanoyl-[acp]-[acyl-carrier protein]hydro-lyase (trans-hex-2-enoyl-[acyl-carrier-protein]-forming), EC 2.3.1.86, 2.3.1.85, 4.2.1.59
   D-3-Hydroxyhexanoyl-[acp] -> (2E)-Hexenoyl-[acp] + H2O  (system)
   Genes: fabZ [WP_003004019.1]

7. (3R)-3-hydroxydodecanoyl dehydratase;(R)-3-hydroxydodecanoyl-[acp] dehydratase;(3R)-3-hydroxydodecanoyl-[acyl-carrier protein] dehydratase;(R)3-hydroxydodecanoyl-[acp]-[acyl-carrier protein]hydro-lyase (trans-dodeca-2-enoyl-[acyl-carrier-protein]-forming), EC 2.3.1.86, 2.3.1.85, 4.2.1.59
   D-3-Hydroxydodecanoyl-[acp] -> (2E)-Dodecenoyl-[acp] + H2O  (system)
   Genes: fabZ [WP_003004019.1]

8. (R)-3-hydroxypalmitoyl-ACP dehydratase;3-hydroxypalmitoyl-[acp] dehydratase;(3R)-3-hydroxypalmitoyl-[acyl-carrier protein] dehydratase, EC 2.3.1.86, 2.3.1.85, 4.2.1.59
   O-(S-3R-hydroxyhexadecanoylpantetheine-4'-phosphoryl)-L-serine residue -> (2E)-Hexadecenoyl-[acp] + H2O  (system)
   Genes: fabZ [WP_003004019.1]
   Evidence: PMID 4881058

Genes: fabZ, fabK

Subsystem: palmitate biosynthesis II (bacteria and plants)